# Cardiolipin Biosynthesis CL(18:1(11Z)/18:1(11Z)/20:4(5Z,8Z,11Z,14Z)/20:4(5Z,8Z,11Z,14Z)) (SMP0078770, PW079786)

Organism: Bos taurus
Category: Metabolic

## Summary
Cardiolipin (CL) is an important component of the inner mitochondrial membrane where it constitutes about 20% of the total lipid composition. It is essential for the optimal function of numerous enzymes that are involved in mitochondrial energy metabolism. (Wikipedia) Cardiolipin biosynthesis occurs mainly in the mitochondria, but there also exists an alternative synthesis route for CDP-diacylglycerol that takes place in the endoplasmic reticulum. This second route may supplement this pathway. All membrane-localized enzymes are coloured dark green in the image. First, dihydroxyacetone phosphate (or glycerone phosphate) from glycolysis is used by the cytosolic enzyme glycerol-3-phosphate dehydrogenase [NAD(+)] to synthesize sn-glycerol 3-phosphate. Second, the mitochondrial outer membrane enzyme glycerol-3-phosphate acyltransferase esterifies an acyl-group to the sn-1 position of sn-glycerol 3-phosphate to form 1-acyl-sn-glycerol 3-phosphate (lysophosphatidic acid or LPA). Third, the enzyme 1-acyl-sn-glycerol-3-phosphate acyltransferase converts LPA into phosphatidic acid (PA or 1,2-diacyl-sn-glycerol 3-phosphate) by esterifying an acyl-group to the sn-2 position of the glycerol backbone. PA is then transferred to the inner mitochondrial membrane to continue cardiolipin synthesis. Fourth, magnesium-dependent phosphatidate cytidylyltransferase catalyzes the conversion of PA into CDP-diacylglycerol. Fifth, CDP-diacylglycerol--glycerol-3-phosphate 3-phosphatidyltransferase synthesizes phosphatidylglycerophosphate (PGP). Sixth, phosphatidylglycerophosphatase and protein-tyrosine phosphatase dephosphorylates PGP to form phosphatidylglycerol (PG). Last, cardiolipin synthase catalyzes the synthesis of cardiolipin by transferring a phosphatidyl group from a second CDP-diacylglycerol to PG. It requires a divalent metal cation cofactor.

## Proteins
Glycerol-3-phosphate dehydrogenase [NAD(+)], cytoplasmic (GPD1, Q5EA88); Phosphatidate cytidylyltransferase 2 (CDS2, A0JNC1); Dihydroxyacetone phosphate acyltransferase (GNPAT, A4IF87); CDP-diacylglycerol--glycerol-3-phosphate 3-phosphatidyltransferase, mitochondrial (PGS1, Q2KJ28); CRLS1 protein (CRLS1, A5PJS7); Protein tyrosine phosphatase, mitochondrial 1 (PTPMT1, Q2NKZ7); 1-acyl-sn-glycerol-3-phosphate acyltransferase delta (AGPAT4, Q5E9R2)

## Metabolites
CDP-DG(18:1(11Z)/18:1(11Z)); CDP-DG(20:4(5Z,8Z,11Z,14Z)/20:4(5Z,8Z,11Z,14Z)); CL(18:1(11Z)/18:1(11Z)/20:4(5Z,8Z,11Z,14Z)/20:4(5Z,8Z,11Z,14Z)); Coenzyme A; Cytidine monophosphate; Cytidine triphosphate; Dihydroxyacetone phosphate; Glycerol 3-phosphate; Hydrogen Ion; LPA(18:1(11Z)/0:0); NAD; NADH; PA(18:1(11Z)/18:1(11Z)); PG(18:1(11Z)/18:1(11Z)); PGP(18:1(11Z)/18:1(11Z)); Phosphate; Pyrophosphate; Water; cis-Vaccenoyl-CoA

## Reactions and transport
1. NADH + Dihydroxyacetone phosphate + Hydrogen Ion => NAD + Glycerol 3-phosphate; catalysed by Glycerol-3-phosphate dehydrogenase [NAD(+)], cytoplasmic (GPD1)
2. Glycerol 3-phosphate + cis-Vaccenoyl-CoA => Coenzyme A + LPA(18:1(11Z)/0:0); catalysed by Dihydroxyacetone phosphate acyltransferase (GNPAT)
3. LPA(18:1(11Z)/0:0) + cis-Vaccenoyl-CoA => Coenzyme A + PA(18:1(11Z)/18:1(11Z)); catalysed by 1-acyl-sn-glycerol-3-phosphate acyltransferase delta (AGPAT4)
4. Transport: PA(18:1(11Z)/18:1(11Z)) [Mitochondrial Outer Membrane] => PA(18:1(11Z)/18:1(11Z)) [Mitochondrial Inner Membrane]
5. Cytidine triphosphate + PA(18:1(11Z)/18:1(11Z)) => Pyrophosphate + CDP-DG(18:1(11Z)/18:1(11Z)); catalysed by Phosphatidate cytidylyltransferase 2 (CDS2); EC 2.7.7.41
6. CDP-DG(18:1(11Z)/18:1(11Z)) + Glycerol 3-phosphate => Cytidine monophosphate + PGP(18:1(11Z)/18:1(11Z)); catalysed by CDP-diacylglycerol--glycerol-3-phosphate 3-phosphatidyltransferase, mitochondrial (PGS1); EC 2.7.8.5
7. Water + PGP(18:1(11Z)/18:1(11Z)) => Phosphate + PG(18:1(11Z)/18:1(11Z)); catalysed by Protein tyrosine phosphatase, mitochondrial 1 (PTPMT1)
8. CDP-DG(20:4(5Z,8Z,11Z,14Z)/20:4(5Z,8Z,11Z,14Z)) + PG(18:1(11Z)/18:1(11Z)) => Cytidine monophosphate + CL(18:1(11Z)/18:1(11Z)/20:4(5Z,8Z,11Z,14Z)/20:4(5Z,8Z,11Z,14Z)); catalysed by CRLS1 protein (CRLS1)

## Linked pathways
Glycolysis via Dihydroxyacetone phosphate